HOT1A3_4OrMore_gapfill_model_SEED_model (wosnat/HOT1A3-model): Citrate cycle (TCA cycle)
Organism: an organism or community that the file does not name
12 reactions and 13 genes.
The model file names no subsystems; reactions are grouped by the subsystem or pathway that their identifiers have in BiGG, VMH, KEGG or MetaCyc, so a group may be only a fragment of its pathway.

1. oxalosuccinate carboxy lyase 2 oxoglutarate forming (rxn00199_c0), EC 1.1.1.42, 4.1.1.-
   H+ + Oxalosuccinate -> CO2 + 2-Oxoglutarate  (cytosol_0)
   Genes: ACZ81_RS09200

2. 2-Oxoglutarate:Thiamin diphosphate 2-oxidoreductase(decarboxylating (rxn00441_c0), EC 1.2.4.2
   2-Oxoglutarate + TPP + H+ -> CO2 + 3-Carboxy-1-hydroxypropyl-ThPP  (cytosol_0)
   Genes: ACZ81_RS09795

3. 3-Carboxy-1-hydroxypropyl-ThPP:lipoamde (rxn02376_c0), EC 1.2.4.2
   Lipoamide + 3-Carboxy-1-hydroxypropyl-ThPP <-> TPP + S-Succinyldihydrolipoamide  (cytosol_0)
   Genes: ACZ81_RS09795

4. succinyl-CoA:enzyme N6-(dihydrolipoyl)lysine S-succinyltransferase (rxn01872_c0), EC 2.3.1.61
   Succinyl-CoA + Dihydrolipoamide <-> CoA + S-Succinyldihydrolipoamide  (cytosol_0)
   Genes: ACZ81_RS09800

5. (S)-malate:NAD+ oxidoreductase (rxn00248_c0), EC 1.1.1.299, 1.1.1.37
   NAD + L-Malate <-> NADH + Oxaloacetate + H+  (cytosol_0)
   Genes: ACZ81_RS16730

6. acetyl CoA oxaloacetate C acetyltransferase thioester hydrolysing (rxn00256_c0), EC 2.3.3.1, 2.3.3.16, 2.3.3.3
   H2O + Acetyl-CoA + Oxaloacetate -> CoA + H+ + Citrate  (cytosol_0)
   Genes: ACZ81_RS09770

7. citrate hydro lyase cis aconitate forming (rxn00974_c0), EC 4.2.1.3, 4.2.1.4
   Citrate <-> H2O + cis-Aconitate  (cytosol_0)
   Genes: ACZ81_RS03455 or ACZ81_RS03425 or ACZ81_RS01640

8. isocitrate hydro lyase cis aconitate forming (rxn01388_c0), EC 4.2.1.3
   Isocitrate <-> H2O + cis-Aconitate  (cytosol_0)
   Genes: ACZ81_RS03455 or ACZ81_RS03425 or ACZ81_RS01640

9. isocitrate hydro lyase cis aconitate forming (rxn15280_c0), EC 4.2.1.3
   D-threo-Isocitric acid <-> H2O + cis-Aconitate  (cytosol_0)
   Genes: ACZ81_RS03425 or ACZ81_RS03455 or ACZ81_RS01640

10. Succinate:CoA ligase (ADP-forming) (rxn00285_c0), EC 6.2.1.5
   ATP + CoA + Succinate <-> ADP + Phosphate + Succinyl-CoA  (cytosol_0)
   Genes: ACZ81_RS09810 or ACZ81_RS09805

11. Isocitrate:NAD+ oxidoreductase (decarboxylating) (rxn00505_c0), EC 1.1.1.286, 1.1.1.41
   NAD + Isocitrate -> NADH + CO2 + 2-Oxoglutarate  (cytosol_0)
   Genes: ACZ81_RS04740

12. S malate hydro lyase fumarate forming (rxn00799_c0), EC 4.2.1.2
   L-Malate <-> H2O + Fumarate  (cytosol_0)
   Genes: ACZ81_RS15485 or ACZ81_RS10130

Genes: ACZ81_RS09200, ACZ81_RS09795, ACZ81_RS09800, ACZ81_RS16730, ACZ81_RS09810, ACZ81_RS09805, ACZ81_RS04740, ACZ81_RS15485, ACZ81_RS10130, ACZ81_RS03455, ACZ81_RS03425, ACZ81_RS01640, ACZ81_RS09770